Organism: Bos taurus
Category: Metabolic

Description:
A triglyceride (TG, triacylglycerol, TAG, or triacylglyceride) is an ester derived from glycerol and three fatty acids. Triglycerides are the main constituents of body fat in humans and other animals, as well as vegetable fat. They are also present in the blood to enable the bidirectional transference of adipose fat and blood glucose from the liver, and are a major component of human skin oils (Wikipedia). De novo biosynthesis of triglycerides is also known as the phosphatidic acid pathway, and it is mainly associated with the liver and adipose tissue. All membrane-localized enzymes are coloured dark green in the image. First, dihydroxyacetone phosphate (or glycerone phosphate) from glycolysis is used by the cytosolic enzyme glycerol-3-phosphate dehydrogenase [NAD(+)] to synthesize sn-glycerol 3-phosphate. Second, the mitochondrial outer membrane enzyme glycerol-3-phosphate acyltransferase esterifies an acyl-group to the sn-1 position of sn-glycerol 3-phosphate to form 1-acyl-sn-glycerol 3-phosphate (lysophosphatidic acid or LPA). The next three steps are localized to the endoplasmic reticulum membrane. The enzyme 1-acyl-sn-glycerol-3-phosphate acyltransferase converts LPA into phosphatidic acid (1,2-diacyl-sn-glycerol 3-phosphate) by esterifying an acyl-group to the sn-2 position of the glycerol backbone. Next, magnesium-dependent phosphatidate phosphatase catalyzes the conversion of phosphatidic acid into diacylglycerol. Last, the enzyme diacylglycerol O-acyltransferase synthesizes triacylglycerol from diacylglycerol and a fatty acyl-CoA.

Reactions:
1. NADH + Dihydroxyacetone phosphate + Hydrogen Ion => NAD + Glycerol 3-phosphate; catalyst: Glycerol-3-phosphate dehydrogenase [NAD(+)], cytoplasmic (GPD1)
2. Decanoyl-CoA + Glycerol 3-phosphate => Coenzyme A + LPA(10:0/0:0); catalyst: Dihydroxyacetone phosphate acyltransferase (GNPAT)
3. Transport: LPA(10:0/0:0) [Mitochondrial Outer Membrane] => LPA(10:0/0:0) [Endoplasmic Reticulum Membrane]
4. LPA(10:0/0:0) + Isotridecanoyl-CoA => Coenzyme A + PA(10:0/i-13:0); catalyst: 1-acyl-sn-glycerol-3-phosphate acyltransferase alpha (AGPAT1)
5. Water + PA(10:0/i-13:0) => DG(10:0/i-13:0/0:0) + Phosphate; catalyst: Lipin 1 (LPIN1)
6. DG(10:0/i-13:0/0:0) + Isoheptadecanoyl-CoA => Coenzyme A + TG(10:0/i-13:0/i-17:0); catalyst: Diacylglycerol O-acyltransferase 1 (DGAT1)

Linked pathways:
Glycolysis via Dihydroxyacetone phosphate

Proteins:
Glycerol-3-phosphate dehydrogenase [NAD(+)], cytoplasmic (GPD1, Q5EA88); Dihydroxyacetone phosphate acyltransferase (GNPAT, A4IF87); Lipin 1 (LPIN1, E1BPE8); Diacylglycerol O-acyltransferase 1 (DGAT1, Q8MK44); 1-acyl-sn-glycerol-3-phosphate acyltransferase alpha (AGPAT1, Q95JH2)

Metabolites:
Coenzyme A; DG(10:0/i-13:0/0:0); Decanoyl-CoA; Dihydroxyacetone phosphate; Glycerol 3-phosphate; Hydrogen Ion; Isoheptadecanoyl-CoA; Isotridecanoyl-CoA; LPA(10:0/0:0); NAD; NADH; PA(10:0/i-13:0); Phosphate; TG(10:0/i-13:0/i-17:0); Water

Pathway: De Novo Triacylglycerol Biosynthesis TG(10:0/i-13:0/i-17:0) (SMP0108857, PW109900)